AGORA2 Escherichia coli P0304777 8: Vitamin B12 metabolism
Organism: Escherichia coli P0304777 8
20 reactions and 11 genes.

- adenosyl-cobyric acid + 1-Aminopropan-2-ol + ATP -> Adenosyl cobinamide + ADP + proton + hydrogenphosphate in the cytosol. adenosylcobinamide-phosphate synthase (EC 6.3.1.10), encoded by 1116169.3.1110.peg.
- Adenosyl cobinamide + ATP -> Adenosyl cobinamide phosphate + ADP + proton in the cytosol. Adenosyl cobinamide kinase (EC 2.7.1.156), encoded by ECP03047778_RS10500.
- Adenosyl cobinamide phosphate + GTP + proton -> Adenosine-GDP-cobinamide + Diphosphate in the cytosol. Adenosyl cobinamide phosphate guanyltransferase (EC 2.7.1.156), encoded by 1116169.3.2026_35.peg.
- Adenosine-GDP-cobinamide + N1-(alpha-D-ribosyl)-5,6-dimethylbenzimidazole -> Adenosylcobalamin + GMP + proton in the cytosol. Adenosylcobalamin 5-phosphate synthase (EC 3.1.3.73), encoded by 1116169.3.2025_37.peg.
- ATP + Cob(I)alamin + proton <-> Adenosylcobalamin + triphosphate(5-) in the cytosol. cob(I)alamin adenosyltransferase (EC 2.5.1.17), no gene assigned.
- ATP + Cobinamide + proton <-> Adenosyl cobinamide + triphosphate(5-) in the cytosol. Cobinamide adenyltransferase (EC 2.5.1.17), encoded by ECP03047778_RS06790.
- Adenosyl cobinamide + GTP -> Adenosyl cobinamide phosphate + GDP + proton in the cytosol. Adenosyl cobinamide kinase (GTP) (EC 2.7.1.156), encoded by ECP03047778_RS10500.
- adenosyl-cobyric acid + D-1-Aminopropan-2-ol O-phosphate + ATP -> Adenosyl cobinamide phosphate + ADP + proton + hydrogenphosphate in the cytosol. adenosylcobinamide-phosphate synthase (EC 6.3.1.10), encoded by 1116169.3.1110.peg.
- S-Adenosyl-L-methionine + cobalt-precorrin 4 -> S-Adenosyl-L-homocysteine + cobalt-precorrin 5 + proton in the cytosol. precorrin-4 C11-methyltransferase (EC 2.1.1.133), no gene assigned.
- S-Adenosyl-L-methionine + Precorrin 1 <-> S-Adenosyl-L-homocysteine + dihydrosirohydrochlorin in the cytosol. S adenosyl L methionine precorrin 1 C methyltransferase, encoded by ECP03047778_RS17525.
- S-Adenosyl-L-methionine + Uroporphyrinogen III <-> S-Adenosyl-L-homocysteine + proton + Precorrin 1 in the cytosol. S adenosyl L methionine uroporphyrinogen III C methyltransferase, encoded by ECP03047778_RS17525.
- dihydrosirohydrochlorin + Nicotinamide adenine dinucleotide -> proton + Nicotinamide adenine dinucleotide - reduced + sirohydrochlorin in the cytosol. sirohydrochlorin dehydrogenase (NAD) (EC 1.3.1.76, 2.1.1.107), encoded by 1116169.3.3389_1.peg or 1116169.3.3389_1.peg.
- Fe2+ + sirohydrochlorin -> 3 proton + Siroheme in the cytosol. sirohydrochlorin ferrochelatase (EC 2.1.1.107, 1.3.1.76, 4.99.1.4), encoded by ECP03047778_RS17525.
- S-Adenosyl-L-methionine + cobalt-precorrin 5 + Water -> Acetaldehyde + S-Adenosyl-L-homocysteine + cobalt-precorrin 6 + proton in the cytosol. precorrin-5 C1-methyltransferase (EC 2.1.1.-), no gene assigned.
- 2 S-Adenosyl-L-methionine + Coproporphyrinogen III -> 2 Carbon dioxide + 2 5-Deoxyadenosine + 2 L-methionine + Protoporphyrinogen IX in the cytosol. Oxygen Independent coproporphyrinogen-III oxidase (EC 1.3.99.22), encoded by ECP03047778_RS20370.
- 3 Fumarate + Protoporphyrinogen IX -> Protoporphyrin + 3 Succinate in the cytosol. protoporphyrinogen oxidase (anaerobic) (EC 1.3.3.4), encoded by ECP03047778_RS20300.
- 2 Cob(II)yrinate a,c diamide + Nicotinamide adenine dinucleotide - reduced -> 2 Cob(I)yrinate a,c diamide + proton + Nicotinamide adenine dinucleotide in the cytosol. cob(II)yrinic acid a,c-diamide reductase (EC 1.16.8.1), no gene assigned.
- ATP + Cob(I)yrinate a,c diamide + proton -> Adenosyl cobyrinate diamide + triphosphate(5-) in the cytosol. cob(I)yrinic acid a,c-diamide adenosyltransferase (EC 2.5.1.17), encoded by 1116169.3.1315_29.peg.
- ATP + L-threonine -> ADP + proton + L-Threonine O-3-phosphate in the cytosol. L threonine kinase (EC 2.7.1.177), no gene assigned.
- N1-(5-Phospho-alpha-D-ribosyl)-5,6-dimethylbenzimidazole + Water -> hydrogenphosphate + N1-(alpha-D-ribosyl)-5,6-dimethylbenzimidazole in the cytosol. alpha-ribazole 5-phosphate phosphatase (EC 3.1.3.-), encoded by ECP03047778_RS02935.